One subsystem of 99656.0 (lanl/friendlyNets), a genome-scale metabolic model of [Clostridium] fimetarium: 3 reactions and 4 genes.
The model file names no subsystems; reactions are grouped by the subsystem or pathway that their identifiers have in BiGG, VMH, KEGG or MetaCyc, so a group may be only a fragment of its pathway.

reaction | equation | compartment | EC | gene rule | PMID
ATP:D-fructose-6-phosphate 1-phosphotransferase | D-fructose-6-phosphate + ATP → D-fructose-1,6-bisphosphate + ADP + H+ | cytosol | 2.7.1.11 | MCM1405128.1 | -
D-Fructose-1,6-bisphosphate 1-phosphohydrolase | H2O + D-fructose-1,6-bisphosphate → Phosphate + D-fructose-6-phosphate | cytosol | 3.1.3.11 | MCM1406748.1 | -
D-fructose-1,6-bisphosphate D-glyceraldehyde-3-phosphate-lyase (glycerone-phosphate-forming) | D-fructose-1,6-bisphosphate ⇌ Glycerone-phosphate + Glyceraldehyde3-phosphate | cytosol | 4.1.2.13 | MCM1406474.1 or MCM1406743.1 | -

Subsystem: Methane metabolism